Pathway: Integrated stress response (ISR) signaling pathway - Alteromonas sp. I4
KEGG pathway alto04156
Organism: Alteromonas sp. I4 (Prokaryotes > Bacteria > other Gammaproteobacteria > Alteromonas)
Derived from the reference map by orthology, which does not show that the pathway is active here.
Only part of this genome's gene assignments is listed here.
Class: Cellular Processes > Cell growth and death

Genes:
- dnaK (AltI4_14940): molecular chaperone DnaK [K04043]
- groL_1 (AltI4_12910): chaperonin GroEL [K04077; EC 5.6.1.7]
- groL_2 (AltI4_42140): chaperonin GroEL [K04077; EC 5.6.1.7]
- htpG (AltI4_13410): molecular chaperone HtpG [K04079]
